Gut microbiome atlas model msp_0501: Phenylalanine, tyrosine and tryptophan biosynthesis
Organism: Megasphaera elsdenii (metagenomic species pangenome msp_0501)
18 reactions.
The model file names no subsystems; reactions are grouped by the subsystem or pathway that their identifiers have in BiGG, VMH, KEGG or MetaCyc, so a group may be only a fragment of its pathway.

1. L-Serine hydro-lyase (adding indoleglycerol-phosphate), EC 4.2.1.20
   L-Serine + indol → H2O + L-Tryptophan  (cytosol)

2. L-Arogenate hydro-lyase (decarboxylating), EC 4.2.1.51, 4.2.1.91
   H+ + Pretyrosine → H2O + CO2 + L-Phenylalanine  (cytosol)

3. L-Aspartate:2-oxoglutarate aminotransferase, EC 2.6.1.57, 2.6.1.78
   Oxaloacetate + Pretyrosine ⇌ L-Aspartate + Prephenate  (cytosol)

4. Prephenate hydro-lyase (decarboxylating), EC 4.2.1.51, 4.2.1.91
   H+ + Prephenate → H2O + CO2 + Phenylpyruvate  (cytosol)

5. Prephenate:NAD+ oxidoreductase(decarboxylating), EC 1.3.1.12, 1.3.1.43, 1.3.1.52
   NAD + Prephenate → NADH + CO2 + p-hydroxyphenylpyruvate  (cytosol)

6. Phosphoenolpyruvate:D-erythrose-4-phosphate, EC 2.5.1.54, 4.1.2.15
   H2O + Phosphoenolpyruvate + D-Erythrose4-phosphate → Phosphate + H+ + DAHP  (cytosol)

7. 2-Dehydro-3-deoxy-D-arabino-heptonate 7-phosphate phosphate-lyase, EC 4.2.3.4, 4.6.1.3
   DAHP → Phosphate + H+ + 5-Dehydroquinate  (cytosol)

8. 3-Dehydroquinate hydro-lyase, EC 4.2.1.10
   5-Dehydroquinate → H2O + 3-Dehydroshikimate  (cytosol)

9. (1S,2R)-1-C-(indol-3-yl)glycerol 3-phosphate, EC 4.1.2.8, 4.2.1.20
   Glyceraldehyde3-phosphate + indol → Indoleglycerol phosphate  (cytosol)

10. ATP:shikimate 3-phosphotransferase, EC 2.7.1.71
   ATP + Shikimate → ADP + 3-phosphoshikimate  (cytosol)

11. Phosphoenolpyruvate:3-phosphoshikimate, EC 2.5.1.19
   Phosphoenolpyruvate + 3-phosphoshikimate ⇌ Phosphate + H+ + 5-O--1-Carboxyvinyl-3-phosphoshikimate  (cytosol)

12. 5-O-(1-Carboxyvinyl)-3-phosphoshikimate phosphate-lyase, EC 4.2.3.5
   5-O--1-Carboxyvinyl-3-phosphoshikimate → Phosphate + H+ + Chorismate  (cytosol)

13. Chorismate pyruvate-lyase (amino-accepting), EC 4.1.3.27
   NH3 + Chorismate → H2O + Pyruvate + H+ + Anthranilate  (cytosol)

14. N-(5-Phospho-D-ribosyl)anthranilate:pyrophosphate, EC 2.4.2.18
   Anthranilate + PRPP → PPi + N-5-phosphoribosyl-anthranilate  (cytosol)

15. N-(5-Phospho-beta-D-ribosyl)anthranilate ketol-isomerase, EC 5.3.1.24
   N-5-phosphoribosyl-anthranilate ⇌ 1-(2-carboxyphenylamino)-1-deoxyribulose 5-phosphate  (cytosol)

16. 1-(2-Carboxyphenylamino)-1-deoxy-D-ribulose-5-phosphate, EC 4.1.1.48
   H+ + 1-(2-carboxyphenylamino)-1-deoxyribulose 5-phosphate → H2O + CO2 + Indoleglycerol phosphate  (cytosol)

17. Chorismate pyruvate-lyase (amino-accepting), EC 4.1.3.27
   L-Glutamine + Chorismate → Pyruvate + L-Glutamate + H+ + Anthranilate  (cytosol)

18. Chorismate pyruvatemutase, EC 5.4.99.5
   Chorismate → Prephenate  (cytosol)